One subsystem of Fischerella-sp-NIES-3754 (paromita98/RECONSTRUCTION-OF-GENOME-SCALE-METABOLIC-MODEL), a genome-scale metabolic model of an organism or community that the file does not name: 3 reactions and 4 genes.

- H+ + Pyruvate + TPP -> CO2 + 2-Hydroxyethyl-ThPP in the cytosol. pyruvate:thiamin diphosphate acetaldehydetransferase (decarboxylating) (EC 2.2.1.6, 4.1.3.18), encoded by NZ_AP017305_1_107637_106045 or NZ_AP017305_1_3152831_3154573.
- H2O + NADP + Acetaldehyde -> 2 H+ + NADPH + Acetate in the cytosol. Acetaldehyde:NADP+ oxidoreductase (EC 1.2.1.5), encoded by NZ_AP017305_1_5583298_5581862.
- H2O + NADP + 6-Oxohexanoate <-> 2 H+ + NADPH + Adipate in the cytosol. 6-Oxohexanoate:NADP oxidoreductase (EC 1.2.1.63), encoded by NZ_AP017305_1_5583304_5581871.

Subsystem: pyruvate fermentation to acetate VIII